filtered-Reactions.tbl (DriesClose/Validation-PaRMMoSaHN): formaldehyde assimilation I (serine pathway)
Organism: an organism or community that the file does not name
8 reactions and 6 genes.

reaction | equation | compartment | EC | gene rule | PMID
2,3-bisphospho-D-glycerate 2-phosphohydrolase | H2O + DPG -> Phosphate + 2 H+ + 3-Phosphoglycerate | cytosol | 5.4.2.11, 3.1.3.13 | MAHDIM_02330 | -
2-Phospho-D-glycerate 2,3-phosphomutase | 2-Phospho-D-glycerate <-> 3-Phosphoglycerate | cytosol | 5.4.2.11, 3.1.3.13 | MAHDIM_02330 | -
3-Phospho-D-erythronate hydro-lyase | 3-Phospho-D-erythronate <-> H2O + Phosphoenol-4-deoxy-3-tetrulosonate | cytosol | 4.2.1.11 | MAHDIM_02005 or MAHDIM_03710 | -
ATP:(R)-glycerate 2-phosphotransferase | ATP + Glycerate -> H+ + ADP + 2-Phospho-D-glycerate | cytosol | 2.7.1.31 | MAHDIM_05030 | -
2-phospho-D-glycerate hydro-lyase (phosphoenolpyruvate-forming) | 2-Phospho-D-glycerate <-> H2O + Phosphoenolpyruvate | cytosol | 4.2.1.11 | MAHDIM_02005 or MAHDIM_03710 | -
L-Serine:glyoxylate aminotransferase | Glyoxalate + L-Serine <-> Glycine + Hydroxypyruvate | cytosol | 2.6.1.45 | MAHDIM_02840 | -
5,10-Methylenetetrahydrofolate:glycine hydroxymethyltransferase | H2O + Glycine + 5-10-Methylenetetrahydrofolate <-> L-Serine + Tetrahydrofolate | cytosol | 2.1.2.1 | MAHDIM_03505 | -
5,10-methylenetetrahydromethanopterin:glycine hydroxymethyltransferase | L-Serine + H4MPT -> H2O + Glycine + 5,10-Methylenetetrahydromethanopterin | cytosol | 2.1.2.1 | MAHDIM_03505 | -